A KEGG organism pathway
Organism: Psychrobacter sp. AntiMn-1 (Prokaryotes > Bacteria > other Gammaproteobacteria > Psychrobacter)
The steps and any description are KEGG's general ones. This genome's genes are matched to them by orthology.

## Genes
  AOT82_2186: DNA-directed RNA polymerase subunit beta [K03043; EC 2.7.7.6]
  AOT82_2187: DNA-directed RNA polymerase, beta'-subunit [K03046; EC 2.7.7.6]
  AOT82_2473: DNA-directed RNA polymerase subunit alpha [K03040; EC 2.7.7.6]
  AOT82_2386: DNA-directed RNA polymerase subunit omega [K03060; EC 2.7.7.6]

This pathway is RNA polymerase - Psychrobacter sp. AntiMn-1.
KEGG pathway psya03020
Class: Genetic Information Processing > Transcription
